# Cardiolipin Biosynthesis CL(18:1(9Z)/16:1(9Z)/22:6(4Z,7Z,10Z,13Z,16Z,19Z)/16:0) (SMP0652494)

Organism: Rattus norvegicus
Category: Metabolite Pathway / Metabolic
Propagated by homology from SMP0214392

## Description
Cardiolipin (CL) is an important component of the inner mitochondrial membrane where it constitutes about 20% of the total lipid composition. It is essential for the optimal function of numerous enzymes that are involved in mitochondrial energy metabolism (Wikipedia). Cardiolipin biosynthesis occurs mainly in the mitochondria, but there also exists an alternative synthesis route for CDP-diacylglycerol that takes place in the endoplasmic reticulum. This second route may supplement this pathway. All membrane-localized enzymes are coloured dark green in the image. First, dihydroxyacetone phosphate (or glycerone phosphate) from glycolysis is used by the cytosolic enzyme glycerol-3-phosphate dehydrogenase [NAD(+)] to synthesize sn-glycerol 3-phosphate. Second, the mitochondrial outer membrane enzyme glycerol-3-phosphate acyltransferase esterifies an acyl-group to the sn-1 position of sn-glycerol 3-phosphate to form 1-acyl-sn-glycerol 3-phosphate (lysophosphatidic acid or LPA). Third, the enzyme 1-acyl-sn-glycerol-3-phosphate acyltransferase converts LPA into phosphatidic acid (PA or 1,2-diacyl-sn-glycerol 3-phosphate) by esterifying an acyl-group to the sn-2 position of the glycerol backbone. PA is then transferred to the inner mitochondrial membrane to continue cardiolipin synthesis. Fourth, magnesium-dependent phosphatidate cytidylyltransferase catalyzes the conversion of PA into CDP-diacylglycerol. Fifth, CDP-diacylglycerol--glycerol-3-phosphate 3-phosphatidyltransferase synthesizes phosphatidylglycerophosphate (PGP). Sixth, phosphatidylglycerophosphatase and protein-tyrosine phosphatase dephosphorylates PGP to form phosphatidylglycerol (PG). Last, cardiolipin synthase catalyzes the synthesis of cardiolipin by transferring a phosphatidyl group from a second CDP-diacylglycerol to PG. It requires a divalent metal cation cofactor.

## References
PMID 15057822, PMID 22673903, PMID 15489334, PMID 15632090